# Cardiolipin Biosynthesis CL(i-13:0/14:0/14:0/i-16:0) (PW233026)

Organism: Homo sapiens
Category: Metabolic

## Description
Cardiolipin (CL) is an important component of the inner mitochondrial membrane where it constitutes about 20% of the total lipid composition. It is essential for the optimal function of numerous enzymes that are involved in mitochondrial energy metabolism (Wikipedia). Cardiolipin biosynthesis occurs mainly in the mitochondria, but there also exists an alternative synthesis route for CDP-diacylglycerol that takes place in the endoplasmic reticulum. This second route may supplement this pathway. All membrane-localized enzymes are coloured dark green in the image. First, dihydroxyacetone phosphate (or glycerone phosphate) from glycolysis is used by the cytosolic enzyme glycerol-3-phosphate dehydrogenase [NAD(+)] to synthesize sn-glycerol 3-phosphate. Second, the mitochondrial outer membrane enzyme glycerol-3-phosphate acyltransferase esterifies an acyl-group to the sn-1 position of sn-glycerol 3-phosphate to form 1-acyl-sn-glycerol 3-phosphate (lysophosphatidic acid or LPA). Third, the enzyme 1-acyl-sn-glycerol-3-phosphate acyltransferase converts LPA into phosphatidic acid (PA or 1,2-diacyl-sn-glycerol 3-phosphate) by esterifying an acyl-group to the sn-2 position of the glycerol backbone. PA is then transferred to the inner mitochondrial membrane to continue cardiolipin synthesis. Fourth, magnesium-dependent phosphatidate cytidylyltransferase catalyzes the conversion of PA into CDP-diacylglycerol. Fifth, CDP-diacylglycerol--glycerol-3-phosphate 3-phosphatidyltransferase synthesizes phosphatidylglycerophosphate (PGP). Sixth, phosphatidylglycerophosphatase and protein-tyrosine phosphatase dephosphorylates PGP to form phosphatidylglycerol (PG). Last, cardiolipin synthase catalyzes the synthesis of cardiolipin by transferring a phosphatidyl group from a second CDP-diacylglycerol to PG. It requires a divalent metal cation cofactor.

## Reactions among these elements
1. Dihydroxyacetone phosphate + NADH => Glycerol 3-phosphate + NAD; enzyme: Glycerol-3-phosphate dehydrogenase [NAD(+)], cytoplasmic (GPD1)
2. Isotridecanoyl-CoA + Glycerol 3-phosphate => Coenzyme A + LysoPA(i-13:0/0:0); enzyme: Glycerol-3-phosphate acyltransferase (GPAM)

## Proteins
Glycerol-3-phosphate dehydrogenase [NAD(+)], cytoplasmic (GPD1, P21695); 1-Acyl-sn-glycerol-3-phosphate acyltransferase epsilon (AGPAT5, Q9NUQ2); Phosphatidate cytidylyltransferase 2 (CDS2, O95674); CDP-diacylglycerol--glycerol-3-phosphate 3-phosphatidyltransferase, mitochondrial (PGS1, Q32NB8); Phosphatidylglycerophosphatase and protein-tyrosine phosphatase 1 (PTPMT1, Q8WUK0); Cardiolipin synthase (CRLS1, Q9UJA2); Glycerol-3-phosphate acyltransferase

## Genes in the diagram
GPAM

## Metabolites
Coenzyme A; Cytidine monophosphate; Cytidine triphosphate; Dihydroxyacetone phosphate; Glycerol 3-phosphate; Hydrogen Ion; Isotridecanoyl-CoA; LysoPA(i-13:0/0:0); NAD; NADH; PG(16:0/16:0); Phosphate; Pyrophosphate; Tetradecanoyl-CoA ; Water

## References
PMID 16678169, PMID 21173190, PMID 22409430, PMID 16460752